A KEGG organism pathway
Organism: Lacticaseibacillus paracasei Zhang (Prokaryotes > Bacteria > Bacilli > Lacticaseibacillus) (part 2 of 5)
The steps and any description are KEGG's general ones. This genome's genes are matched to them by orthology.

Reaction sequence 14:
(2) D-4'-Phosphopantothenate <=> (R)-4'-Phosphopantothenoyl-L-cysteine. CTP + D-4'-Phosphopantothenate + L-Cysteine <=> CMP + Diphosphate + (R)-4'-Phosphopantothenoyl-L-cysteine (R04231, EC 6.3.2.5). Catalysed by phosphopantothenoylcysteine decarboxylase / phosphopantothenate---cysteine ligase: LCAZH_1617.
(3) (R)-4'-Phosphopantothenoyl-L-cysteine <=> Pantetheine 4'-phosphate. (R)-4'-Phosphopantothenoyl-L-cysteine <=> Pantetheine 4'-phosphate + CO2 (R03269, EC 4.1.1.36). Catalysed by phosphopantothenoylcysteine decarboxylase / phosphopantothenate---cysteine ligase: LCAZH_1617.
(4) Pantetheine 4'-phosphate <=> Dephospho-CoA. ATP + Pantetheine 4'-phosphate <=> Diphosphate + Dephospho-CoA (R03035, EC 2.7.7.3). Catalysed by pantetheine-phosphate adenylyltransferase: LCAZH_1311.
(5) Dephospho-CoA <=> CoA. ATP + Dephospho-CoA <=> ADP + CoA (R00130, EC 2.7.1.24). Catalysed by dephospho-CoA kinase: LCAZH_1697.

Reaction sequence 15:
(1) Ascorbate <=> L-Ascorbate 6-phosphate. Protein N(pi)-phospho-L-histidine + Ascorbate <=> Protein histidine + L-Ascorbate 6-phosphate (R07671, EC 2.7.1.194). Catalysed by ascorbate PTS system EIIA or EIIAB component: LCAZH_2715, LCAZH_2740, LCAZH_2969; ascorbate PTS system EIIB component: LCAZH_0378, LCAZH_2711, LCAZH_2738; ascorbate PTS system EIIC component: LCAZH_0192, LCAZH_0379, LCAZH_2712, LCAZH_2739.
(2) L-Ascorbate 6-phosphate <=> 3-Dehydro-L-gulonate 6-phosphate. L-Ascorbate 6-phosphate + H2O <=> 3-Dehydro-L-gulonate 6-phosphate (R07677, EC 3.1.1.-). Catalysed by L-ascorbate 6-phosphate lactonase: LCAZH_2741.
(3) 3-Dehydro-L-gulonate 6-phosphate <=> L-Xylulose 5-phosphate. 3-Dehydro-L-gulonate 6-phosphate + H+ <=> L-Xylulose 5-phosphate + CO2 (R07125, EC 4.1.1.85). Catalysed by 3-dehydro-L-gulonate-6-phosphate decarboxylase: LCAZH_2737.
(4) L-Xylulose 5-phosphate <=> L-Ribulose 5-phosphate. L-Ribulose 5-phosphate <=> L-Xylulose 5-phosphate (R03244, EC 5.1.3.22). Catalysed by L-ribulose-5-phosphate 3-epimerase: LCAZH_2735.
(5) L-Ribulose 5-phosphate <=> D-Xylulose 5-phosphate (R05850, EC 5.1.3.4). Catalysed by L-ribulose-5-phosphate 4-epimerase: LCAZH_2733.

Reaction sequence 16:
(1) IMP <=> N6-(1,2-Dicarboxyethyl)-AMP. GTP + IMP + L-Aspartate <=> GDP + Orthophosphate + N6-(1,2-Dicarboxyethyl)-AMP (R01135, EC 6.3.4.4). Catalysed by adenylosuccinate synthase: LCAZH_0130.
(2) N6-(1,2-Dicarboxyethyl)-AMP <=> AMP. N6-(1,2-Dicarboxyethyl)-AMP <=> Fumarate + AMP (R01083, EC 4.3.2.2). Catalysed by adenylosuccinate lyase: LCAZH_1100.
(3) AMP <=> ADP. ATP + AMP <=> 2 ADP (R00127, EC 2.7.4.3). Catalysed by adenylate kinase: LCAZH_2449.
(4) ADP <=> ATP. ATP + NDP <=> ADP + Nucleoside triphosphate (R00331, EC 2.7.4.6). Catalysed by nucleoside-diphosphate kinase: LCAZH_0691.

Reaction sequence 17:
(1) Tetrahydrofolate <=> 5,10-Methylenetetrahydrofolate. 5,10-Methylenetetrahydrofolate + Glycine + H2O <=> Tetrahydrofolate + L-Serine (R00945, EC 2.1.2.1). Catalysed by glycine hydroxymethyltransferase: LCAZH_1146.
(2) 5,10-Methylenetetrahydrofolate <=> 5,10-Methenyltetrahydrofolate. 5,10-Methylenetetrahydrofolate + NADP+ <=> 5,10-Methenyltetrahydrofolate + NADPH (R01220, EC 1.5.1.5). Catalysed by methylenetetrahydrofolate dehydrogenase (NADP+) / methenyltetrahydrofolate cyclohydrolase: LCAZH_1629.
(3) 5,10-Methenyltetrahydrofolate <=> 10-Formyltetrahydrofolate. 5,10-Methenyltetrahydrofolate + H2O <=> 10-Formyltetrahydrofolate + H+ (R01655, EC 3.5.4.9). Catalysed by methylenetetrahydrofolate dehydrogenase (NADP+) / methenyltetrahydrofolate cyclohydrolase: LCAZH_1629.
(4) 10-Formyltetrahydrofolate <=> Tetrahydrofolate. Tetrahydrofolate + Formate + ATP <=> ADP + Orthophosphate + 10-Formyltetrahydrofolate (R00943, EC 6.3.4.3). Catalysed by formate--tetrahydrofolate ligase: LCAZH_1449.

Reaction sequence 18:
(1) D-Ribulose 5-phosphate + Formaldehyde <=> D-arabino-Hex-3-ulose 6-phosphate (R05338, EC 4.1.2.43). Catalysed by 3-hexulose-6-phosphate synthase: LCAZH_0412.
(2) D-arabino-Hex-3-ulose 6-phosphate <=> D-Fructose 6-phosphate (R05339, EC 5.3.1.27). Catalysed by 6-phospho-3-hexuloisomerase: LCAZH_0413.
(3) D-Fructose 6-phosphate <=> D-Fructose 1,6-bisphosphate. Reaction R00756 (LCAZH_1351), as in step 3 of reaction sequence 4.
(4) D-Fructose 1,6-bisphosphate <=> D-Glyceraldehyde 3-phosphate. Reaction R01068 (LCAZH_0191, LCAZH_0381, LCAZH_0464), as in step 4 of reaction sequence 4.

Reaction sequence 19:
(1) D-Galactose <=> alpha-D-Galactose (R10619, EC 5.1.3.3). Catalysed by aldose 1-epimerase: LCAZH_0600.
(2) alpha-D-Galactose <=> alpha-D-Galactose 1-phosphate. ATP + alpha-D-Galactose <=> ADP + alpha-D-Galactose 1-phosphate (R01092, EC 2.7.1.6). Catalysed by galactokinase: LCAZH_0596.
(3) alpha-D-Galactose 1-phosphate + UDP-glucose <=> UDP-alpha-D-galactose + D-Glucose 1-phosphate. UDP-glucose + alpha-D-Galactose 1-phosphate <=> D-Glucose 1-phosphate + UDP-alpha-D-galactose (R00955, EC 2.7.7.12). Catalysed by UDPglucose--hexose-1-phosphate uridylyltransferase: LCAZH_0598.
(4) UDP-alpha-D-galactose <=> UDP-glucose. UDP-glucose <=> UDP-alpha-D-galactose (R00291, EC 5.1.3.2). Catalysed by UDP-glucose 4-epimerase: LCAZH_0597, LCAZH_1956.

Reaction sequence 20 (genes listed for only part of it):
(1) Acetyl-CoA <=> Malonyl-CoA. ATP + Acetyl-CoA + HCO3- <=> ADP + Orthophosphate + Malonyl-CoA (R00742, EC 6.4.1.2). Catalysed by acetyl-CoA carboxylase, biotin carboxylase subunit: LCAZH_2070; acetyl-CoA carboxylase carboxyl transferase subunit alpha: LCAZH_2068; acetyl-CoA carboxylase carboxyl transferase subunit beta: LCAZH_2069; acetyl-CoA carboxylase biotin carboxyl carrier protein: LCAZH_2072.
(2) Malonyl-CoA <=> Malonyl-[acyl-carrier protein]. Malonyl-CoA + Acyl-carrier protein <=> CoA + Malonyl-[acyl-carrier protein] (R01626, EC 2.3.1.39). Catalysed by [acyl-carrier-protein] S-malonyltransferase: LCAZH_2075.
(3) From the substrate of step 1: Acetyl-CoA <=> Acetyl-[acyl-carrier protein]. Reaction R01624. No gene is listed for this step.
(4) Acetyl-[acyl-carrier protein] + Malonyl-[acyl-carrier protein] <=> Acetoacetyl-[acp]. Reaction R04355 (LCAZH_2073), as in step 1 of reaction sequence 1.
* Alternative to steps 3-4: Acetyl-CoA + Malonyl-[acyl-carrier protein] <=> Acetoacetyl-[acp]. Acetyl-CoA + Malonyl-[acyl-carrier protein] <=> Acetoacetyl-[acp] + CoA + CO2 (R10707, EC 2.3.1.180). Catalysed by 3-oxoacyl-[acyl-carrier-protein] synthase III: LCAZH_2078.

Reaction sequence 21:
(1) D-Glucose 1-phosphate <=> dTDP-glucose. dTTP + D-Glucose 1-phosphate <=> Diphosphate + dTDP-glucose (R02328, EC 2.7.7.24). Catalysed by glucose-1-phosphate thymidylyltransferase: LCAZH_1993.
(2) dTDP-glucose <=> dTDP-4-oxo-6-deoxy-D-glucose. dTDP-glucose <=> dTDP-4-oxo-6-deoxy-D-glucose + H2O (R06513, EC 4.2.1.46). Catalysed by dTDP-glucose 4,6-dehydratase: LCAZH_1991.
(3) dTDP-4-oxo-6-deoxy-D-glucose <=> dTDP-4-dehydro-beta-L-rhamnose (R06514, EC 5.1.3.13). Catalysed by dTDP-4-dehydrorhamnose 3,5-epimerase: LCAZH_1992.
(4) dTDP-4-dehydro-beta-L-rhamnose <=> dTDP-L-rhamnose. dTDP-L-rhamnose + NADP+ <=> dTDP-4-dehydro-beta-L-rhamnose + NADPH + H+ (R02777, EC 1.1.1.133). Catalysed by dTDP-4-dehydrorhamnose reductase: LCAZH_1990.

Reaction sequence 22 (genes listed for only part of it):
(1) D-Glucose 1-phosphate <=> UDP-glucose. UTP + D-Glucose 1-phosphate <=> Diphosphate + UDP-glucose (R00289, EC 2.7.7.9). Catalysed by UTP--glucose-1-phosphate uridylyltransferase: LCAZH_1073.
(2) UDP-glucose <=> Amylose. Reaction R00292. No gene is listed for this step.
(3) From the substrate of step 1: D-Glucose 1-phosphate <=> ADP-glucose. ATP + D-Glucose 1-phosphate <=> Diphosphate + ADP-glucose (R00948, EC 2.7.7.27). Catalysed by glucose-1-phosphate adenylyltransferase: LCAZH_1977, LCAZH_1978.
(4) ADP-glucose <=> Amylose. ADP-glucose + Amylose <=> ADP + Amylose (R02421, EC 2.4.1.21). Catalysed by starch synthase: LCAZH_1976.
(5) Amylose <=> Starch (R02110, EC 2.4.1.18). Catalysed by 1,4-alpha-glucan branching enzyme: LCAZH_1979.

Reaction sequence 23:
(1) 5-(2-Hydroxyethyl)-4-methylthiazole <=> 4-Methyl-5-(2-phosphooxyethyl)thiazole. ATP + 5-(2-Hydroxyethyl)-4-methylthiazole <=> ADP + 4-Methyl-5-(2-phosphooxyethyl)thiazole (R04448, EC 2.7.1.50). Catalysed by hydroxyethylthiazole kinase: LCAZH_0347.
(2) New starting compound: 4-Amino-5-hydroxymethyl-2-methylpyrimidine <=> 4-Amino-2-methyl-5-(phosphooxymethyl)pyrimidine. ATP + 4-Amino-5-hydroxymethyl-2-methylpyrimidine <=> ADP + 4-Amino-2-methyl-5-(phosphooxymethyl)pyrimidine (R03471, EC 2.7.1.49). Catalysed by hydroxymethylpyrimidine/phosphomethylpyrimidine kinase: LCAZH_0349, LCAZH_0631.
(3) 4-Amino-2-methyl-5-(phosphooxymethyl)pyrimidine <=> 4-Amino-5-hydroxymethyl-2-methylpyrimidine diphosphate. ATP + 4-Amino-2-methyl-5-(phosphooxymethyl)pyrimidine <=> ADP + 4-Amino-5-hydroxymethyl-2-methylpyrimidine diphosphate (R04509, EC 2.7.4.7). Catalysed by hydroxymethylpyrimidine/phosphomethylpyrimidine kinase: LCAZH_0349, LCAZH_0631.
(4) 4-Amino-5-hydroxymethyl-2-methylpyrimidine diphosphate + 4-Methyl-5-(2-phosphooxyethyl)thiazole <=> Thiamin monophosphate. 4-Amino-5-hydroxymethyl-2-methylpyrimidine diphosphate + 4-Methyl-5-(2-phosphooxyethyl)thiazole <=> Diphosphate + Thiamin monophosphate (R03223, EC 2.5.1.3). Catalysed by thiamine-phosphate pyrophosphorylase: LCAZH_0348.

Reaction sequence 24:
(1) Dimethylallyl diphosphate + Isopentenyl diphosphate <=> Geranyl diphosphate. Dimethylallyl diphosphate + Isopentenyl diphosphate <=> Diphosphate + Geranyl diphosphate (R01658, EC 2.5.1.1). Catalysed by geranylgeranyl diphosphate synthase, type II: LCAZH_1626.
(2) Geranyl diphosphate + Isopentenyl diphosphate <=> trans,trans-Farnesyl diphosphate. Geranyl diphosphate + Isopentenyl diphosphate <=> Diphosphate + trans,trans-Farnesyl diphosphate (R02003, EC 2.5.1.10). Catalysed by geranylgeranyl diphosphate synthase, type II: LCAZH_1626.
(3) trans,trans-Farnesyl diphosphate + Isopentenyl diphosphate <=> Geranylgeranyl diphosphate. trans,trans-Farnesyl diphosphate + Isopentenyl diphosphate <=> Diphosphate + Geranylgeranyl diphosphate (R02061, EC 2.5.1.29). Catalysed by geranylgeranyl diphosphate synthase, type II: LCAZH_1626.

Reaction sequence 25:
(1) L-Glutamate <=> L-Glutamyl 5-phosphate. ATP + L-Glutamate <=> ADP + L-Glutamyl 5-phosphate (R00239, EC 2.7.2.11). Catalysed by glutamate 5-kinase: LCAZH_2324.
(2) L-Glutamyl 5-phosphate <=> L-Glutamate 5-semialdehyde. L-Glutamate 5-semialdehyde + Orthophosphate + NADP+ <=> L-Glutamyl 5-phosphate + NADPH + H+ (R03313, EC 1.2.1.41). Catalysed by glutamate-5-semialdehyde dehydrogenase: LCAZH_2323.
(3) L-Glutamate 5-semialdehyde <=> (S)-1-Pyrroline-5-carboxylate. L-Glutamate 5-semialdehyde <=> (S)-1-Pyrroline-5-carboxylate + H2O (R03314). Non-enzymatic.
(4) (S)-1-Pyrroline-5-carboxylate <=> L-Proline. L-Proline + NADP+ <=> (S)-1-Pyrroline-5-carboxylate + NADPH + H+ (R01251, EC 1.5.1.2). Catalysed by pyrroline-5-carboxylate reductase: LCAZH_1800.

Reaction sequence 26:
(1) L-Serine <=> O-Acetyl-L-serine. L-Serine + Acetyl-CoA <=> O-Acetyl-L-serine + CoA (R00586, EC 2.3.1.30). Catalysed by serine O-acetyltransferase: LCAZH_0510.
(2) O-Acetyl-L-serine + Hydrogen sulfide <=> L-Cysteine. O-Acetyl-L-serine + Hydrogen sulfide <=> L-Cysteine + Acetate (R00897, EC 2.5.1.47). Catalysed by cysteine synthase: LCAZH_0511.

Reaction sequence 27:
(1) Acetyl-CoA <=> Acetyl phosphate. Acetyl-CoA + Orthophosphate <=> CoA + Acetyl phosphate (R00230, EC 2.3.1.8). Catalysed by phosphate acetyltransferase: LCAZH_0944.
(2) Acetyl phosphate <=> Acetate. ATP + Acetate <=> ADP + Acetyl phosphate (R00315, EC 2.7.2.1). Catalysed by acetate kinase: LCAZH_0188, LCAZH_2132.

Reaction sequence 28 (genes listed for only part of it):
(1) beta-D-Glucose 6-phosphate <=> D-Glucono-1,5-lactone 6-phosphate. Reaction R02736 (LCAZH_0721), as in step 1 of reaction sequence 13. Alternatively: Reaction R10907 (LCAZH_0721), as in step 1 of reaction sequence 13.
(2) D-Glucono-1,5-lactone 6-phosphate <=> 6-Phospho-D-gluconate. Reaction R02035 (LCAZH_0850), as in step 2 of reaction sequence 13.
(3) 6-Phospho-D-gluconate <=> D-Ribulose 5-phosphate. Reaction R01528 (LCAZH_0262, LCAZH_1670, LCAZH_2746), as in step 3 of reaction sequence 13. Alternatively: Reaction R10221 (LCAZH_0262, LCAZH_1670, LCAZH_2746), as in step 3 of reaction sequence 13.
(4) D-Ribulose 5-phosphate <=> D-Xylulose 5-phosphate (R01529, EC 5.1.3.1). Catalysed by ribulose-phosphate 3-epimerase: LCAZH_1610.
(5) From the product of step 3: D-Ribulose 5-phosphate <=> D-Ribose 5-phosphate. D-Ribose 5-phosphate <=> D-Ribulose 5-phosphate (R01056, EC 5.3.1.6). Catalysed by ribose 5-phosphate isomerase A: LCAZH_2287, LCAZH_2674.
(6) D-Ribose 5-phosphate + D-Xylulose 5-phosphate <=> Sedoheptulose 7-phosphate + D-Glyceraldehyde 3-phosphate. Reaction R01641. No gene is listed for this step.
(7) Sedoheptulose 7-phosphate + D-Glyceraldehyde 3-phosphate <=> D-Erythrose 4-phosphate + D-Fructose 6-phosphate. Reaction R08575. No gene is listed for this step.
(8) D-Erythrose 4-phosphate + D-Xylulose 5-phosphate <=> D-Fructose 6-phosphate + D-Glyceraldehyde 3-phosphate. Reaction R01067. No gene is listed for this step.
(9) D-Fructose 6-phosphate <=> alpha-D-Glucose 6-phosphate. Reaction R13199 (LCAZH_1110), as in step 2 of reaction sequence 4.
(10) alpha-D-Glucose 6-phosphate <=> beta-D-Glucose 6-phosphate (R02739, EC 5.3.1.9). Catalysed by glucose-6-phosphate isomerase: LCAZH_1110.

Reaction sequence 29:
(1) L-Glutamine <=> Carbamoyl phosphate. 2 ATP + L-Glutamine + HCO3- + H2O <=> 2 ADP + Orthophosphate + L-Glutamate + Carbamoyl phosphate (R00575, EC 6.3.5.5). Catalysed by carbamoyl-phosphate synthase large subunit: LCAZH_1441; carbamoyl-phosphate synthase small subunit: LCAZH_1442.
(2) Carbamoyl phosphate <=> N-Carbamoyl-L-aspartate. Carbamoyl phosphate + L-Aspartate <=> Orthophosphate + N-Carbamoyl-L-aspartate (R01397, EC 2.1.3.2). Catalysed by aspartate carbamoyltransferase catalytic subunit: LCAZH_1444.
(3) N-Carbamoyl-L-aspartate <=> (S)-Dihydroorotate. (S)-Dihydroorotate + H2O <=> N-Carbamoyl-L-aspartate (R01993, EC 3.5.2.3). Catalysed by dihydroorotase: LCAZH_1443, LCAZH_2718.
(4) (S)-Dihydroorotate <=> Orotate. (S)-Dihydroorotate + Fumarate <=> Orotate + Succinate (R01867, EC 1.3.98.1). Catalysed by dihydroorotate dehydrogenase (fumarate): LCAZH_1724. Alternatively: (S)-Dihydroorotate + NAD+ <=> Orotate + H+ + NADH (R01869, EC 1.3.1.14). Catalysed by dihydroorotate dehydrogenase (NAD+) catalytic subunit: LCAZH_1440.
(5) Orotate + 5-Phospho-alpha-D-ribose 1-diphosphate <=> Orotidine 5'-phosphate. Orotidine 5'-phosphate + Diphosphate <=> Orotate + 5-Phospho-alpha-D-ribose 1-diphosphate (R01870, EC 2.4.2.10). Catalysed by orotate phosphoribosyltransferase: LCAZH_1438.
(6) Orotidine 5'-phosphate <=> UMP. Orotidine 5'-phosphate <=> UMP + CO2 (R00965, EC 4.1.1.23). Catalysed by orotidine-5'-phosphate decarboxylase: LCAZH_1439.

Reaction sequence 30 (genes listed for only part of it):
(1) L-Aspartate <=> 4-Phospho-L-aspartate. Reaction R00480 (LCAZH_0109, LCAZH_2112), as in step 1 of reaction sequence 5.
(2) 4-Phospho-L-aspartate <=> L-Aspartate 4-semialdehyde. Reaction R02291 (LCAZH_0111), as in step 2 of reaction sequence 5.
(3) L-Aspartate 4-semialdehyde <=> L-Homoserine. Reaction R01773 (LCAZH_2111), as in step 3 of reaction sequence 9. Alternatively: Reaction R01775 (LCAZH_2111), as in step 3 of reaction sequence 9.
(4) L-Homoserine <=> O-Succinyl-L-homoserine. Reaction R01777. No gene is listed for this step.
(5) O-Succinyl-L-homoserine <=> L-Cystathionine. Reaction R03260. No gene is listed for this step.
(6) From the product of step 3: L-Homoserine <=> O-Phospho-L-homoserine. Reaction R01771 (LCAZH_2109), as in step 4 of reaction sequence 9.
(7) O-Phospho-L-homoserine <=> L-Cystathionine. Reaction R13363. No gene is listed for this step.
(8) L-Cystathionine <=> L-Homocysteine. L-Cystathionine + H2O <=> L-Homocysteine + Ammonia + Pyruvate (R01286, EC 4.4.1.13). Catalysed by cysteine-S-conjugate beta-lyase: LCAZH_0514; cysteine-S-conjugate beta-lyase: LCAZH_0330, LCAZH_0837.
(9) L-Homocysteine <=> L-Methionine. 5-Methyltetrahydropteroyltri-L-glutamate + L-Homocysteine <=> Tetrahydropteroyltri-L-glutamate + L-Methionine (R04405, EC 2.1.1.14). Catalysed by 5-methyltetrahydropteroyltriglutamate--homocysteine methyltransferase: LCAZH_0538.

Reaction sequence 31 (genes listed for only part of it):
(1) Acetyl-CoA <=> Acetoacetyl-CoA. 2 Acetyl-CoA <=> CoA + Acetoacetyl-CoA (R00238, EC 2.3.1.9). Catalysed by acetyl-CoA C-acetyltransferase: LCAZH_1778.
(2) Acetoacetyl-CoA + Acetyl-CoA <=> (S)-3-Hydroxy-3-methylglutaryl-CoA. (S)-3-Hydroxy-3-methylglutaryl-CoA + CoA <=> Acetyl-CoA + H2O + Acetoacetyl-CoA (R01978, EC 2.3.3.10). Catalysed by hydroxymethylglutaryl-CoA synthase: LCAZH_1776.
(3) (S)-3-Hydroxy-3-methylglutaryl-CoA <=> (R)-Mevalonate. Reaction R02082. No gene is listed for this step.
(4) (R)-Mevalonate <=> (R)-5-Phosphomevalonate. ATP + (R)-Mevalonate <=> ADP + (R)-5-Phosphomevalonate (R02245, EC 2.7.1.36). Catalysed by mevalonate kinase: LCAZH_1483.
(5) (R)-5-Phosphomevalonate <=> (R)-5-Diphosphomevalonate. ATP + (R)-5-Phosphomevalonate <=> ADP + (R)-5-Diphosphomevalonate (R03245, EC 2.7.4.2). Catalysed by phosphomevalonate kinase: LCAZH_1072.
(6) (R)-5-Diphosphomevalonate <=> Isopentenyl diphosphate. ATP + (R)-5-Diphosphomevalonate <=> ADP + Orthophosphate + Isopentenyl diphosphate + CO2 (R01121, EC 4.1.1.33). Catalysed by diphosphomevalonate decarboxylase: LCAZH_1484.
(7) Isopentenyl diphosphate <=> Dimethylallyl diphosphate (R01123, EC 5.3.3.2). Catalysed by isopentenyl-diphosphate Delta-isomerase: LCAZH_1485.

Reaction sequence 32 (genes listed for only part of it):
(1) Malonyl-[acyl-carrier protein] <=> Malonyl-[acp] methyl ester. Reaction R09543. No gene is listed for this step.
(2) Malonyl-[acp] methyl ester <=> 3-Ketoglutaryl-[acp] methyl ester. Malonyl-[acp] methyl ester + Malonyl-[acyl-carrier protein] <=> 3-Ketoglutaryl-[acp] methyl ester + CO2 + Acyl-carrier protein (R10115, EC 2.3.1.179). Catalysed by 3-oxoacyl-[acyl-carrier-protein] synthase II: LCAZH_2073.
(3) 3-Ketoglutaryl-[acp] methyl ester <=> 3-Hydroxyglutaryl-[acp] methyl ester. 3-Ketoglutaryl-[acp] methyl ester + NADPH + H+ <=> 3-Hydroxyglutaryl-[acp] methyl ester + NADP+ (R10116, EC 1.1.1.100). Catalysed by 3-oxoacyl-[acyl-carrier protein] reductase: LCAZH_0861, LCAZH_2017, LCAZH_2074.
(4) 3-Hydroxyglutaryl-[acp] methyl ester <=> Enoylglutaryl-[acp] methyl ester. 3-Hydroxyglutaryl-[acp] methyl ester <=> Enoylglutaryl-[acp] methyl ester + H2O (R10117, EC 4.2.1.59). Catalysed by 3-hydroxyacyl-[acyl-carrier-protein] dehydratase: LCAZH_2071, LCAZH_2080.
(5) Enoylglutaryl-[acp] methyl ester <=> Glutaryl-[acp] methyl ester. Reaction R10118. No gene is listed for this step.
(6) Glutaryl-[acp] methyl ester <=> 3-Ketopimeloyl-[acp] methyl ester. Glutaryl-[acp] methyl ester + Malonyl-[acyl-carrier protein] <=> 3-Ketopimeloyl-[acp] methyl ester + CO2 + Acyl-carrier protein (R10119, EC 2.3.1.179). Catalysed by 3-oxoacyl-[acyl-carrier-protein] synthase II: LCAZH_2073.
(7) 3-Ketopimeloyl-[acp] methyl ester <=> 3-Hydroxypimeloyl-[acp] methyl ester. 3-Ketopimeloyl-[acp] methyl ester + NADPH + H+ <=> 3-Hydroxypimeloyl-[acp] methyl ester + NADP+ (R10120, EC 1.1.1.100). Catalysed by 3-oxoacyl-[acyl-carrier protein] reductase: LCAZH_0861, LCAZH_2017, LCAZH_2074.
(8) 3-Hydroxypimeloyl-[acp] methyl ester <=> Enoylpimeloyl-[acp] methyl ester. 3-Hydroxypimeloyl-[acp] methyl ester <=> Enoylpimeloyl-[acp] methyl ester + H2O (R10121, EC 4.2.1.59). Catalysed by 3-hydroxyacyl-[acyl-carrier-protein] dehydratase: LCAZH_2071, LCAZH_2080.
(9) Enoylpimeloyl-[acp] methyl ester <=> Pimeloyl-[acyl-carrier protein] methyl ester. Reaction R10122. No gene is listed for this step.
(10) Pimeloyl-[acyl-carrier protein] methyl ester <=> Pimeloyl-[acyl-carrier protein]. Reaction R09725. No gene is listed for this step.

Reaction sequence 33 (genes listed for only part of it):
(1) Chorismate <=> Anthranilate. Reaction R00985 or R00986. No gene is listed for this step.
(2) Anthranilate <=> N-(5-Phospho-D-ribosyl)anthranilate. N-(5-Phospho-D-ribosyl)anthranilate + Diphosphate <=> Anthranilate + 5-Phospho-alpha-D-ribose 1-diphosphate (R01073, EC 2.4.2.18). Catalysed by anthranilate phosphoribosyltransferase: LCAZH_0088.
(3) N-(5-Phospho-D-ribosyl)anthranilate <=> 1-(2-Carboxyphenylamino)-1-deoxy-D-ribulose 5-phosphate (R03509, EC 5.3.1.24). Catalysed by phosphoribosylanthranilate isomerase: LCAZH_0086.
(4) 1-(2-Carboxyphenylamino)-1-deoxy-D-ribulose 5-phosphate <=> Indoleglycerol phosphate. 1-(2-Carboxyphenylamino)-1-deoxy-D-ribulose 5-phosphate <=> Indoleglycerol phosphate + CO2 + H2O (R03508, EC 4.1.1.48). Catalysed by indole-3-glycerol phosphate synthase: LCAZH_0087.
(5) Indoleglycerol phosphate <=> L-Tryptophan. L-Serine + Indoleglycerol phosphate <=> L-Tryptophan + D-Glyceraldehyde 3-phosphate + H2O (R02722, EC 4.2.1.20). Catalysed by tryptophan synthase alpha chain: LCAZH_0084; tryptophan synthase beta chain: LCAZH_0085.

Reaction sequence 34 (genes listed for only part of it):
(1) D-Gluconic acid <=> 2-Dehydro-3-deoxy-D-gluconate. Reaction R01538. No gene is listed for this step.
(2) 2-Dehydro-3-deoxy-D-gluconate <=> 2-Dehydro-3-deoxy-6-phospho-D-gluconate. ATP + 2-Dehydro-3-deoxy-D-gluconate <=> ADP + 2-Dehydro-3-deoxy-6-phospho-D-gluconate (R01541, EC 2.7.1.45). Catalysed by 2-dehydro-3-deoxygluconokinase: LCAZH_2968.
(3) 2-Dehydro-3-deoxy-6-phospho-D-gluconate <=> D-Glyceraldehyde 3-phosphate + Pyruvate (R05605, EC 4.1.2.14). Catalysed by 2-dehydro-3-deoxyphosphogluconate aldolase / (4S)-4-hydroxy-2-oxoglutarate aldolase: LCAZH_0058, LCAZH_2635, LCAZH_2714, LCAZH_2967.
(4) D-Glyceraldehyde 3-phosphate <=> 3-Phospho-D-glyceroyl phosphate. Reaction R01061 (LCAZH_0910), as in step 6 of reaction sequence 4.
(5) 3-Phospho-D-glyceroyl phosphate <=> 3-Phospho-D-glycerate. Reaction R01512 (LCAZH_0911), as in step 7 of reaction sequence 4.

Reaction sequence 35 (genes listed for only part of it):
(1) Ammonia <=> L-Glutamine. ATP + L-Glutamate + Ammonia <=> ADP + Orthophosphate + L-Glutamine (R00253, EC 6.3.1.2). Catalysed by glutamine synthetase: LCAZH_0470, LCAZH_1642.
(2) L-Glutamine <=> Carbamoyl phosphate. Reaction R00575 (LCAZH_1441, LCAZH_1442), as in step 1 of reaction sequence 29.
(3) Carbamoyl phosphate <=> L-Citrulline. Reaction R01398. No gene is listed for this step.
(4) L-Citrulline <=> N-(L-Arginino)succinate. ATP + L-Citrulline + L-Aspartate <=> AMP + Diphosphate + N-(L-Arginino)succinate (R01954, EC 6.3.4.5). Catalysed by argininosuccinate synthase: LCAZH_2823.
(5) N-(L-Arginino)succinate <=> L-Arginine. N-(L-Arginino)succinate <=> Fumarate + L-Arginine (R01086, EC 4.3.2.1). Catalysed by argininosuccinate lyase: LCAZH_2824.
(6) L-Arginine <=> CO2 + Ammonia. Reaction R13308. No gene is listed for this step.

Reaction sequence 36 (genes listed for only part of it):
(1) L-Methionine <=> S-Adenosyl-L-methionine. Orthophosphate + Diphosphate + S-Adenosyl-L-methionine <=> ATP + L-Methionine + H2O (R00177, EC 2.5.1.6). Catalysed by S-adenosylmethionine synthetase: LCAZH_0820.
(2) S-Adenosyl-L-methionine <=> S-Adenosyl-L-homocysteine. Reaction R10404. No gene is listed for this step.
(3) S-Adenosyl-L-homocysteine <=> S-Ribosyl-L-homocysteine. S-Adenosyl-L-homocysteine + H2O <=> S-Ribosyl-L-homocysteine + Adenine (R00194, EC 3.2.2.9). Catalysed by adenosylhomocysteine nucleosidase: LCAZH_1280.
(4) S-Ribosyl-L-homocysteine <=> L-Homocysteine. S-Ribosyl-L-homocysteine <=> (S)-4,5-Dihydroxypentane-2,3-dione + L-Homocysteine (R01291, EC 4.4.1.21). Catalysed by S-ribosylhomocysteine lyase: LCAZH_0709.
(5) L-Homocysteine <=> L-Cystathionine. Reaction R10305. No gene is listed for this step.
(6) L-Cystathionine <=> L-Cysteine. Reaction R01001. No gene is listed for this step.

Reaction sequence 37:
(1) Starch <=> D-Glucose 1-phosphate. Starch + Orthophosphate <=> Amylose + D-Glucose 1-phosphate (R02111, EC 2.4.1.1). Catalysed by glycogen phosphorylase: LCAZH_1975.
(2) D-Glucose 1-phosphate <=> D-Glucose 6-phosphate (R08639, EC 5.4.2.2). Catalysed by phosphoglucomutase: LCAZH_0892.

Reaction sequence 38 (genes listed for only part of it):
(1) GMP <=> Guanosine. Reaction R01227. No gene is listed for this step.
(2) Guanosine <=> Guanine. Guanosine + Orthophosphate <=> Guanine + alpha-D-Ribose 1-phosphate (R02147, EC 2.4.2.1). Catalysed by purine-nucleoside phosphorylase: LCAZH_0299.
(3) Guanine <=> Xanthine. Guanine + H2O <=> Xanthine + Ammonia (R01676, EC 3.5.4.3). Catalysed by guanine deaminase: LCAZH_1122.
(4) Xanthine <=> Urate. Reaction R02103 or R02107. No gene is listed for this step.

Further reactions:
* 3-Oxohexanoyl-CoA <=> Butanoyl-CoA + Acetyl-CoA. Acetyl-CoA + Butanoyl-CoA <=> CoA + 3-Oxohexanoyl-CoA (R01177, EC 2.3.1.9). Catalysed by acetyl-CoA C-acetyltransferase: LCAZH_1778.
* Propenoyl-CoA <=> Propanoyl-CoA. Propanoyl-CoA + NADP+ <=> Propenoyl-CoA + NADPH + H+ (R00919, EC 1.3.1.-). Catalysed by acrylyl-CoA reductase (NADPH): LCAZH_0644.
* Fumarate <=> (S)-Malate. (S)-Malate <=> Fumarate + H2O (R01082, EC 4.2.1.2). Catalysed by fumarate hydratase, class II: LCAZH_2375.
* Catechol <=> 2-Hydroxymuconate semialdehyde. Catechol + Oxygen <=> 2-Hydroxymuconate semialdehyde (R00816, EC 1.13.11.2). Catalysed by catechol 2,3-dioxygenase: LCAZH_1139.
* 2-Hydroxymuconate <=> gamma-Oxalocrotonate (R03966, EC 5.3.2.6). Catalysed by 4-oxalocrotonate tautomerase: LCAZH_1490.
* Acetaldehyde <=> Acetyl-CoA. Acetaldehyde + CoA + NAD+ <=> Acetyl-CoA + NADH + H+ (R00228, EC 1.2.1.10). Catalysed by acetaldehyde dehydrogenase / alcohol dehydrogenase: LCAZH_0718.
* 4-Methylcatechol <=> 2-Hydroxy-5-methyl-cis,cis-muconic semialdehyde. 4-Methylcatechol + Oxygen <=> 2-Hydroxy-5-methyl-cis,cis-muconic semialdehyde (R05295, EC 1.13.11.2). Catalysed by catechol 2,3-dioxygenase: LCAZH_1139.
* 2-Hydroxy-5-methyl-cis,cis-muconate <=> 2-Oxo-5-methyl-cis-muconate (R05389, EC 5.3.2.6). Catalysed by 4-oxalocrotonate tautomerase: LCAZH_1490.
* Pyruvate <=> Phosphoenolpyruvate. ATP + Pyruvate + Orthophosphate <=> AMP + Phosphoenolpyruvate + Diphosphate (R00206, EC 2.7.9.1). Catalysed by pyruvate, orthophosphate dikinase: LCAZH_2308.
* Pyruvate <=> Oxaloacetate. ATP + Pyruvate + HCO3- <=> ADP + Orthophosphate + Oxaloacetate (R00344, EC 6.4.1.1). Catalysed by pyruvate carboxylase: LCAZH_1308.
* 2-Oxoglutarate <=> L-Glutamate. L-Glutamate + NADP+ + H2O <=> 2-Oxoglutarate + Ammonia + NADPH + H+ (R00248, EC 1.4.1.13, 1.4.1.4). Catalysed by glutamate dehydrogenase (NADP+): LCAZH_0556; glutamate synthase (NADPH) large chain: LCAZH_2519; glutamate synthase (NADPH) small chain: LCAZH_2518.
* D-Erythrose 4-phosphate + Glycerone phosphate <=> Sedoheptulose 1,7-bisphosphate. Sedoheptulose 1,7-bisphosphate <=> Glycerone phosphate + D-Erythrose 4-phosphate (R01829, EC 4.1.2.13). Catalysed by fructose-bisphosphate aldolase, class II: LCAZH_0191, LCAZH_0381, LCAZH_0464.
* Dihydropteroate <=> Dihydrofolate. ATP + Dihydropteroate + L-Glutamate <=> ADP + Orthophosphate + Dihydrofolate (R02237, EC 6.3.2.12, 6.3.2.17). Catalysed by dihydrofolate synthase / folylpolyglutamate synthase: LCAZH_1242.
* Dihydrofolate <=> Tetrahydrofolate. Tetrahydrofolate + NAD+ <=> Dihydrofolate + NADH + H+ (R00936, EC 1.5.1.3). Catalysed by dihydrofolate reductase: LCAZH_1375.
* Dihydrofolate <=> Tetrahydrofolate. Tetrahydrofolate + NADP+ <=> Dihydrofolate + NADPH + H+ (R00939, EC 1.5.1.3). Catalysed by dihydrofolate reductase: LCAZH_1375.
* 5'-Methylthioadenosine <=> 5-Methylthio-D-ribose. 5'-Methylthioadenosine + H2O <=> Adenine + 5-Methylthio-D-ribose (R01401, EC 3.2.2.9). Catalysed by adenosylhomocysteine nucleosidase: LCAZH_1280.

The pathway described above: Metabolic pathways - Lacticaseibacillus paracasei Zhang
KEGG pathway lcz01100
